iYL1228 strain model KP6974: Murein Recycling
Organism: Klebsiella pneumoniae strain KP6974
33 reactions and 27 genes.

1. Murein D,D-endopeptidase (murein3px4p) (periplasm) (MDDEP2pp)
   H2O + Two disacharide linked murein units, tripeptide crosslinked tetrapeptide (A2pm->D-ala) (middle of chain) => Two linked disacharide tetrapeptide and tripeptide murein units (uncrosslinked, middle of chain)  (periplasm)
   Genes: mepA [KPN_02718] or dacB [KPN_03592] or pbpG [KPN_02573]

2. Murein lytic transglycosylase (murein4p3p) (periplasm) (MLTGY2pp)
   Two linked disacharide tetrapeptide and tripeptide murein units (uncrosslinked, middle of chain) => N-Acetyl-D-glucosamine(anhydrous)N-Acetylmuramyl-tripeptide + N-Acetyl-D-glucosamine(anhydrous)N-Acetylmuramyl-tetrapeptide  (periplasm)
   Genes: slt [KPN_04847] or mltE [KPN_02305] or mltC [KPN_03395] or mltB [KPN_03036] or mltA [KPN_03164]

3. N-Acetyl-D-glucosamine(anhydrous)N-Acetylmuramyl-tripeptide amidase (periplasm) (AGM3PApp)
   N-Acetyl-D-glucosamine(anhydrous)N-Acetylmuramyl-tripeptide + H2O => L-alanine-D-glutamate-meso-2,6-diaminoheptanedioate + N-Acetyl-D-glucosamine(anhydrous)N-Acetylmuramic acid  (periplasm)
   Genes: amiC [KPN_03225] or amiB [KPN_04567] or amiA [KPN_02778]

4. Tripeptide (LalaDgluMdap) transport via ABC system (periplasm) (3PEPTabcpp)
   L-alanine-D-glutamate-meso-2,6-diaminoheptanedioate [periplasm] + ATP C10H12N5O13P3 [cytosol] + H2O [cytosol] => L-alanine-D-glutamate-meso-2,6-diaminoheptanedioate [cytosol] + ADP C10H12N5O10P2 [cytosol] + H+ [cytosol] + Phosphate [cytosol]
   Genes: oppD [KPN_02194] and oppF [KPN_02193] and mppA [KPN_01310] and oppC [KPN_02195] and oppB [KPN_02196]

5. L-alanyl-gamma-D-glutamyl-meso-diaminopimelate hydrolase (LADGMDH)
   L-alanine-D-glutamate-meso-2,6-diaminoheptanedioate + H2O => Meso-2,6-Diaminoheptanedioate + L-alanine-D-glutamate  (cytosol)
   Genes: ycjI [KPN_01309]

6. L-alanyl-gamma-glutamate epimerase (ALAGLUE), EC 5.1.1.20
   L-alanine-D-glutamate <=> L-alanine-L-glutamate  (cytosol)
   Genes: ycjG [KPN_01308]

7. L-alanyl-gamma-L-glutamate peptidase (LALGP), EC 3.4.13.18
   L-alanine-L-glutamate + H2O => L-Alanine + L-Glutamate  (cytosol)
   Genes: pepD [KPN_00249]

8. UDP-N-acetylmuramate:L-alanyl-gamma-D-glutamyl-meso-diaminopimelate ligase (UM3PL)
   L-alanine-D-glutamate-meso-2,6-diaminoheptanedioate + ATP C10H12N5O13P3 + UDP-N-acetylmuramate => ADP C10H12N5O10P2 + H+ + Phosphate + UDP-N-acetylmuramoyl-L-alanyl-D-gamma-glutamyl-meso-2,6-diaminopimelate  (cytosol)
   Genes: mpl [KPN_04627]

9. GlcNAc-anhMurNAc transport in via proton symport (periplasm) (AGMt2pp)
   N-Acetyl-D-glucosamine(anhydrous)N-Acetylmuramic acid [periplasm] + H+ [periplasm] => N-Acetyl-D-glucosamine(anhydrous)N-Acetylmuramic acid [cytosol] + H+ [cytosol]
   Genes: ampG [KPN_00395]

10. N-Acetyl-D-glucosamine(anhydrous)N-Acetylmuramyl beta -1,4-N-acetylglucosaminidase (AGMH)
   N-Acetyl-D-glucosamine(anhydrous)N-Acetylmuramic acid + H2O => N-Acetyl-D-glucosamine + 1,6-anhydrous-N-Acetylmuramate  (cytosol)
   Genes: nagZ [KPN_01104]

11. N-acetylglucosamine kinase (ACGAMK), EC 2.7.1.59
   N-Acetyl-D-glucosamine + ATP C10H12N5O13P3 => N-Acetyl-D-glucosamine 6-phosphate + ADP C10H12N5O10P2 + H+  (cytosol)
   Genes: ycfX [KPN_01116]

12. 1,6-anhydrous-N-Acetylmuramate kinase (ANHMK)
   1,6-anhydrous-N-Acetylmuramate + ATP C10H12N5O13P3 + H2O => N-acetylmuramate 6-phosphate + ADP C10H12N5O10P2 + H+  (cytosol)
   Genes: ydhH [KPN_01978]

13. GlcNAc-anhMurNAc tripeptide transport in via proton symport (periplasm) (AGM3Pt2pp)
   N-Acetyl-D-glucosamine(anhydrous)N-Acetylmuramyl-tripeptide [periplasm] + H+ [periplasm] => N-Acetyl-D-glucosamine(anhydrous)N-Acetylmuramyl-tripeptide [cytosol] + H+ [cytosol]
   Genes: ampG [KPN_00395]

14. N-Acetyl-D-glucosamine(anhydrous)N-Acetylmuramyl-tripeptide amidase (AGM3PA)
   N-Acetyl-D-glucosamine(anhydrous)N-Acetylmuramyl-tripeptide + H2O => L-alanine-D-glutamate-meso-2,6-diaminoheptanedioate + N-Acetyl-D-glucosamine(anhydrous)N-Acetylmuramic acid  (cytosol)
   Genes: ampD [KPN_00112]

15. N-Acetyl-D-glucosamine(anhydrous)N-Acetylmuramyl-tripeptide beta -1,4-N-acetylglucosaminidase (AGM3PH)
   N-Acetyl-D-glucosamine(anhydrous)N-Acetylmuramyl-tripeptide + H2O => N-Acetyl-D-glucosamine + 1,6-anhydrous-N-Acetylmuramyl-tripeptide  (cytosol)
   Genes: nagZ [KPN_01104]

16. Anhydrous-N-Acetylmuramyl-tripeptide amidase (AM3PA)
   1,6-anhydrous-N-Acetylmuramyl-tripeptide + H2O => L-alanine-D-glutamate-meso-2,6-diaminoheptanedioate + 1,6-anhydrous-N-Acetylmuramate  (cytosol)
   Genes: ampD [KPN_00112]

17. N-Acetyl-D-glucosamine(anhydrous)N-Acetylmuramyl-tetrapeptide amidase (periplasm) (AGM4PApp)
   N-Acetyl-D-glucosamine(anhydrous)N-Acetylmuramyl-tetrapeptide + H2O => L-alanine-D-glutamate-meso-2,6-diaminoheptanedioate-D-alanine + N-Acetyl-D-glucosamine(anhydrous)N-Acetylmuramic acid  (periplasm)
   Genes: amiA [KPN_02778] or amiC [KPN_03225] or amiB [KPN_04567]

18. Tetrapeptide (LalaDgluMdapDala) transport via ABC system (periplasm) (4PEPTabcpp)
   L-alanine-D-glutamate-meso-2,6-diaminoheptanedioate-D-alanine [periplasm] + ATP C10H12N5O13P3 [cytosol] + H2O [cytosol] => L-alanine-D-glutamate-meso-2,6-diaminoheptanedioate-D-alanine [cytosol] + ADP C10H12N5O10P2 [cytosol] + H+ [cytosol] + Phosphate [cytosol]
   Genes: oppD [KPN_02194] and oppA [KPN_02197] and oppF [KPN_02193] and oppC [KPN_02195] and oppB [KPN_02196]

19. Tetrapeptide L,D-carboxypeptidase (4PCP)
   L-alanine-D-glutamate-meso-2,6-diaminoheptanedioate-D-alanine + H2O => L-alanine-D-glutamate-meso-2,6-diaminoheptanedioate + D-Alanine  (cytosol)
   Genes: ldcA [KPN_02306]

20. UDP-N-acetylmuramate:L-alanyl-gamma-D-glutamyl-meso-diaminopimelate-D-alanine ligase (UM4PL)
   L-alanine-D-glutamate-meso-2,6-diaminoheptanedioate-D-alanine + ATP C10H12N5O13P3 + UDP-N-acetylmuramate => ADP C10H12N5O10P2 + H+ + Phosphate + UDP-N-acetylmuramoyl-L-alanyl-D-gamma-glutamyl-meso-2,6-diaminopimelate-D-alanine  (cytosol)
   Genes: mpl [KPN_04627]

21. UDP-N-acetylmuramoyl-L-alanyl-D-gamma-glutamyl-meso-2,6-diaminopimelate-D-alanine L,D-carboxypeptidase (UM4PCP)
   H2O + UDP-N-acetylmuramoyl-L-alanyl-D-gamma-glutamyl-meso-2,6-diaminopimelate-D-alanine => D-Alanine + UDP-N-acetylmuramoyl-L-alanyl-D-gamma-glutamyl-meso-2,6-diaminopimelate  (cytosol)
   Genes: ldcA [KPN_02306]

22. GlcNAc-anhMurNAc tetrapeptide transport in via proton symport (periplasm) (AGM4Pt2pp)
   N-Acetyl-D-glucosamine(anhydrous)N-Acetylmuramyl-tetrapeptide [periplasm] + H+ [periplasm] => N-Acetyl-D-glucosamine(anhydrous)N-Acetylmuramyl-tetrapeptide [cytosol] + H+ [cytosol]
   Genes: ampG [KPN_00395]

23. N-Acetyl-D-glucosamine(anhydrous)N-Acetylmuramyl-tetrapeptide amidase (AGM4PA)
   N-Acetyl-D-glucosamine(anhydrous)N-Acetylmuramyl-tetrapeptide + H2O => L-alanine-D-glutamate-meso-2,6-diaminoheptanedioate-D-alanine + N-Acetyl-D-glucosamine(anhydrous)N-Acetylmuramic acid  (cytosol)
   Genes: ampD [KPN_00112]

24. N-Acetyl-D-glucosamine(anhydrous)N-Acetylmuramyl-tetrapeptide L,D-carboxypeptidase (AGM4PCP)
   N-Acetyl-D-glucosamine(anhydrous)N-Acetylmuramyl-tetrapeptide + H2O => D-Alanine + N-Acetyl-D-glucosamine(anhydrous)N-Acetylmuramyl-tripeptide  (cytosol)
   Genes: ldcA [KPN_02306]

25. N-Acetyl-D-glucosamine(anhydrous)N-Acetylmuramyl-tetrapeptide beta -1,4-N-acetylglucosaminidase (AGM4PH)
   N-Acetyl-D-glucosamine(anhydrous)N-Acetylmuramyl-tetrapeptide + H2O => N-Acetyl-D-glucosamine + 1,6-anhydrous-N-Acetylmuramyl-tetrapeptide  (cytosol)
   Genes: nagZ [KPN_01104]

26. Anhydrous-N-Acetylmuramyl-tetrapeptide amidase (AM4PA)
   1,6-anhydrous-N-Acetylmuramyl-tetrapeptide + H2O => L-alanine-D-glutamate-meso-2,6-diaminoheptanedioate-D-alanine + 1,6-anhydrous-N-Acetylmuramate  (cytosol)
   Genes: ampD [KPN_00112]

27. Anhydrous-N-Acetylmuramyl-tetrapeptide L,D-carboxypeptidase (AM4PCP)
   1,6-anhydrous-N-Acetylmuramyl-tetrapeptide + H2O => D-Alanine + 1,6-anhydrous-N-Acetylmuramyl-tripeptide  (cytosol)
   Genes: ldcA [KPN_02306]

28. Murein D,D-endopeptidase (murein5px4p) (periplasm) (MDDEP3pp)
   H2O + Two disacharide linked murein units, pentapeptide crosslinked tetrapeptide (A2pm->D-ala) (middle of chain) => Two linked disacharide pentapeptide and tetrapeptide murein units (uncrosslinked, middle of chain)  (periplasm)
   Genes: pbpG [KPN_02573] or mepA [KPN_02718] or dacB [KPN_03592]

29. Murein D,D-endopeptidase (murein4px4px4p) (periplasm) (MDDEP4pp)
   H2O + Three disacharide linked murein units (tetrapeptide crosslinked tetrapeptide (A2pm->D-ala) & tetrapeptide corsslinked tetrapeptide (A2pm->D-ala)) (middle of chain) => Three disacharide linked murein units (tetrapeptide crosslinked tetrapeptide (A2pm->D-ala), one uncrosslinked tetrapaptide) (middle of chain)  (periplasm)
   Genes: pbpG [KPN_02573] or dacB [KPN_03592] or mepA [KPN_02718]

30. Murein lytic transglycosylase (murein4px4p4p) (periplasm) (MLTGY4pp)
   Three disacharide linked murein units (tetrapeptide crosslinked tetrapeptide (A2pm->D-ala), one uncrosslinked tetrapaptide) (middle of chain) => N-Acetyl-D-glucosamine(anhydrous)N-Acetylmuramyl-tetrapeptide + Two disacharide linked murein units, tetrapeptide corsslinked tetrapeptide (A2pm->D-ala) (middle of chain)  (periplasm)
   Genes: mltB [KPN_03036] or mltC [KPN_03395] or mltE [KPN_02305] or slt [KPN_04847] or mltA [KPN_03164]

31. Murein D,D-endopeptidase (murein4px4p) (periplasm) (MDDEP1pp)
   H2O + Two disacharide linked murein units, tetrapeptide corsslinked tetrapeptide (A2pm->D-ala) (middle of chain) => Two linked disacharide tetrapeptide murein units (uncrosslinked, middle of chain)  (periplasm)
   Genes: dacB [KPN_03592] or mepA [KPN_02718] or pbpG [KPN_02573]

32. Murein lytic transglycosylase (murein4p4p) (periplasm) (MLTGY1pp)
   Two linked disacharide tetrapeptide murein units (uncrosslinked, middle of chain) => 2 N-Acetyl-D-glucosamine(anhydrous)N-Acetylmuramyl-tetrapeptide  (periplasm)
   Genes: slt [KPN_04847] or mltE [KPN_02305] or mltC [KPN_03395] or mltA [KPN_03164] or mltB [KPN_03036]

33. Murein lytic transglycosylase (murein3p3p) (periplasm) (MLTGY3pp)
   Two linked disacharide tripeptide murein units (uncrosslinked, middle of chain) => 2 N-Acetyl-D-glucosamine(anhydrous)N-Acetylmuramyl-tripeptide  (periplasm)
   Genes: mltE [KPN_02305] or mltA [KPN_03164] or mltC [KPN_03395] or mltB [KPN_03036] or slt [KPN_04847]